AGORA2 Comamonas testosteroni S44: Sulfur metabolism
Organism: Comamonas testosteroni S44
7 reactions and 14 genes.

1. Adenosine phosphosulfate reductase (Menaquinol), EC 1.8.4.8
   Menaquinol 8 + Phosphoadenosine phosphosulfate → 2 H+ + Menaquinone 8 + adenosine 3,5-bismonophosphate(4-) + Sulfite  (cytosol)
   Genes: 563045.3.4302_12.peg

2. sulfite reductase (NADPH2), EC 1.8.1.2
   5 H+ + 3 NADPH + Sulfite → 3 H2O + Hydrogen sulfide + 3 NADP+  (cytosol)
   Genes: 563045.3.4300_14.peg

3. Sulfate adenyltransferase, EC 2.7.7.4
   ATP + GTP + H2O + sulfate → 5-adenylyl sulfate(2-) + GDP + phosphate + Diphosphate  (cytosol)
   Genes: (CTS44_RS21975 or CTS44_RS21255) and (CTS44_RS26150 or CTS44_RS21250)
   MetaNetX MNXR69878

4. Taurine dioxygenase, EC 1.14.11.17
   2-Oxoglutarate + O2 + Taurine → Aminoacetaldehyde + CO2 + H+ + Sulfite + Succinate  (cytosol)
   Genes: CTS44_RS09760 or CTS44_RS18000 or CTS44_RS16310 or CTS44_RS02025
   MetaNetX MNXR69939

5. FMN-dependent monooxygenase taurine
   Reduced FMN + O2 + Taurine → Aminoacetaldehyde + FMN + H2O + H+ + Sulfite  (cytosol)
   Genes: CTS44_RS12845
   MetaNetX MNXR82821

6. AMP,sulfite:thioredoxin-disulfide oxidoreductase(adenosine-5-phosphosulfate-forming), EC 1.8.4.10
   H2O + Phosphoadenosine phosphosulfate + Reduced thioredoxin → AMP + 2 H+ + phosphate + Sulfite + Oxidized thioredoxin  (cytosol)
   Genes: unknown gene and CTS44_RS21245
   MetaNetX MNXR81713

7. Thioredoxin reductase (EC 1.8.1.9)
   H+ + NADPH + Oxidized thioredoxin ⇌ NADP+ + Reduced thioredoxin  (cytosol)
   Genes: CTS44_RS21265 or CTS44_RS16840
   MetaNetX MNXR84310

Genes: 563045.3.4302_12.peg, CTS44_RS21245, CTS44_RS21975, CTS44_RS21255, CTS44_RS26150, CTS44_RS21250, 563045.3.4300_14.peg, CTS44_RS09760, CTS44_RS18000, CTS44_RS16310, CTS44_RS02025, CTS44_RS12845, CTS44_RS21265, CTS44_RS16840